De Novo Triacylglycerol Biosynthesis TG(20:3(5Z,8Z,11Z)/24:0/24:0) (SMP0091967, PW092988)

Organism: Rattus norvegicus
Category: Metabolic

Description
A triglyceride (TG, triacylglycerol, TAG, or triacylglyceride) is an ester derived from glycerol and three fatty acids. Triglycerides are the main constituents of body fat in humans and other animals, as well as vegetable fat. They are also present in the blood to enable the bidirectional transference of adipose fat and blood glucose from the liver, and are a major component of human skin oils (Wikipedia). De novo biosynthesis of triglycerides is also known as the phosphatidic acid pathway, and it is mainly associated with the liver and adipose tissue. All membrane-localized enzymes are coloured dark green in the image. First, dihydroxyacetone phosphate (or glycerone phosphate) from glycolysis is used by the cytosolic enzyme glycerol-3-phosphate dehydrogenase [NAD(+)] to synthesize sn-glycerol 3-phosphate. Second, the mitochondrial outer membrane enzyme glycerol-3-phosphate acyltransferase esterifies an acyl-group to the sn-1 position of sn-glycerol 3-phosphate to form 1-acyl-sn-glycerol 3-phosphate (lysophosphatidic acid or LPA). The next three steps are localized to the endoplasmic reticulum membrane. The enzyme 1-acyl-sn-glycerol-3-phosphate acyltransferase converts LPA into phosphatidic acid (1,2-diacyl-sn-glycerol 3-phosphate) by esterifying an acyl-group to the sn-2 position of the glycerol backbone. Next, magnesium-dependent phosphatidate phosphatase catalyzes the conversion of phosphatidic acid into diacylglycerol. Last, the enzyme diacylglycerol O-acyltransferase synthesizes triacylglycerol from diacylglycerol and a fatty acyl-CoA.

Proteins
Glycerol-3-phosphate dehydrogenase [NAD(+)] (Gpd1l, D3ZAP9); Glycerol-3-phosphate acyltransferase 2, mitochondrial (Gpat2, D3ZI76); 1-acylglycerol-3-phosphate O-acyltransferase 1; Lipin 2; Diacylglycerol O-acyltransferase 1 (Dgat1, Q9ERM3)

Metabolites
Coenzyme A; DG(20:3(5Z,8Z,11Z)/24:0/0:0); Dihydroxyacetone phosphate; Glycerol 3-phosphate; Hydrogen Ion; LPA(20:3(5Z,8Z,11Z)/0:0); Meadoyl-CoA; NAD; NADH; PA(20:3(5Z,8Z,11Z)/24:0); Phosphate; TG(20:3(5Z,8Z,11Z)/24:0/24:0); Tetracosanoyl-CoA; Water

Reactions and transport
1. NADH + Dihydroxyacetone phosphate + Hydrogen Ion => NAD + Glycerol 3-phosphate; catalyst: Glycerol-3-phosphate dehydrogenase [NAD(+)], cytoplasmic (Gpd1l)
2. Meadoyl-CoA + Glycerol 3-phosphate => Coenzyme A + LPA(20:3(5Z,8Z,11Z)/0:0); catalyst: Glycerol-3-phosphate acyltransferase 2, mitochondrial (Gpat2)
3. Transport: LPA(20:3(5Z,8Z,11Z)/0:0) [Mitochondrial Outer Membrane] => LPA(20:3(5Z,8Z,11Z)/0:0) [Endoplasmic Reticulum Membrane]
4. Tetracosanoyl-CoA + LPA(20:3(5Z,8Z,11Z)/0:0) => Coenzyme A + PA(20:3(5Z,8Z,11Z)/24:0); catalyst: 1-acylglycerol-3-phosphate O-acyltransferase 1
5. Water + PA(20:3(5Z,8Z,11Z)/24:0) => DG(20:3(5Z,8Z,11Z)/24:0/0:0) + Phosphate; catalyst: Lipin 2
6. Tetracosanoyl-CoA + DG(20:3(5Z,8Z,11Z)/24:0/0:0) => Coenzyme A + TG(20:3(5Z,8Z,11Z)/24:0/24:0); catalyst: Diacylglycerol O-acyltransferase (Dgat1)

Linked pathways
Glycolysis via Dihydroxyacetone phosphate